One subsystem of SRR9275126.asm1 (Gibbons-Lab/2021_microbiome_course_data), a genome-scale metabolic model of an organism or community that the file does not name: 114 reactions and 6 genes.
The model file names no subsystems; reactions are grouped by the subsystem or pathway that their identifiers have in BiGG, VMH, KEGG or MetaCyc, so a group may be only a fragment of its pathway.

1. 23cAMP transport via diffusion (extracellular to periplasm)
   2',3'-Cyclic AMP [extracellular space] <=> 2',3'-Cyclic AMP [periplasm]

2. 23cCMP transport via diffusion (extracellular to periplasm)
   2',3'-Cyclic CMP [extracellular space] <=> 2',3'-Cyclic CMP [periplasm]

3. 23cGMP transport via diffusion (extracellular to periplasm)
   2',3'-Cyclic GMP [extracellular space] <=> 2',3'-Cyclic GMP [periplasm]

4. 23cUMP transport via diffusion (extracellular to periplasm)
   2',3'-Cyclic UMP [extracellular space] <=> 2',3'-Cyclic UMP [periplasm]

5. LalaDgluMdap (tripeptide) transport via diffusion (extracellular to periplasm)
   L-alanine-D-glutamate-meso-2,6-diaminoheptanedioate [extracellular space] <=> L-alanine-D-glutamate-meso-2,6-diaminoheptanedioate [periplasm]

6. LalaDgluMdapDala (pentapeptide) transport via diffusion (extracellular to periplasm)
   L-alanine-D-glutamate-meso-2,6-diaminoheptanedioate-D-alanine [extracellular space] <=> L-alanine-D-glutamate-meso-2,6-diaminoheptanedioate-D-alanine [periplasm]

7. Acetate transport via diffusion (extracellular to periplasm)
   Acetate [extracellular space] <=> Acetate [periplasm]
   Genes: k141_77_19

8. Adenine transport via diffusion (extracellular to periplasm)
   Adenine [extracellular space] <=> Adenine [periplasm]

9. D-alanyl-D-alanine (DalaDala) transport via diffusion (extracellular to periplasm)
   D-Alanyl-D-alanine [extracellular space] <=> D-Alanyl-D-alanine [periplasm]

10. L-alanine transport via diffusion (extracellular to periplasm)
   L-Alanine [extracellular space] <=> L-Alanine [periplasm]

11. GlcNAc-anhMurNAc transport via diffusion (extracellular to periplasm)
   N-Acetyl-D-glucosamine(anhydrous)N-Acetylmuramic acid [extracellular space] <=> N-Acetyl-D-glucosamine(anhydrous)N-Acetylmuramic acid [periplasm]

12. L-arginine transport via diffusion (extracellular to periplasm)
   L-Arginine [extracellular space] <=> L-Arginine [periplasm]

13. L-asparagine transport via diffusion (extracellular to periplasm)
   L-Asparagine [extracellular space] <=> L-Asparagine [periplasm]

14. Arsenite transport via diffusion (extracellular to periplasm)
   Arsenite [extracellular space] <=> Arsenite [periplasm]

15. Butyrate transport via diffusion (extracellular to periplasm)
   Butyrate (n-C4:0) [extracellular space] <=> Butyrate (n-C4:0) [periplasm]
   Genes: k141_77_19

16. Calcium (Ca+2) transport via diffusion (extracellular to periplasm), EC 3.6.3.8
   Calcium [extracellular space] <=> Calcium [periplasm]
   Genes: k141_77_19

17. Cadmium (Cd+2) transport via diffusion (extracellular to periplasm)
   Cadmium [extracellular space] <=> Cadmium [periplasm]
   Genes: k141_77_19

18. Choline transport via diffusion (extracellular to periplasm)
   Choline [extracellular space] <=> Choline [periplasm]

19. Cellobiose transport transport via diffusion extracellular to periplasm
   Cellobiose [extracellular space] <=> Cellobiose [periplasm]

20. Chloride (Cl-1) transport via diffusion (extracellular to periplasm)
   Chloride [extracellular space] <=> Chloride [periplasm]
   Genes: k141_77_19

21. Chloramphenicol transport via diffusion (extracellular to periplasm)
   Chloramphenicol [extracellular space] <=> Chloramphenicol [periplasm]

22. CO2 transport via diffusion (extracellular to periplasm)
   CO2 [extracellular space] <=> CO2 [periplasm]
   Genes: k141_77_19 (can also be spontaneous)

23. Cobalt (Co+2) transport via diffusion (extracellular to periplasm)
   Co2+ [extracellular space] <=> Co2+ [periplasm]
   Genes: k141_77_19

24. L-carnitine transport via diffusion (extracellular to periplasm)
   L-Carnitine [extracellular space] <=> L-Carnitine [periplasm]

25. Copper (Cu+2) transport via diffusion (extracellular to periplasm)
   Copper [extracellular space] <=> Copper [periplasm]
   Genes: k141_77_19

26. DAMP transport via diffusion (extracellular to periplasm)
   DAMP [extracellular space] <=> DAMP [periplasm]

27. D-arabinose transport via diffusion (extracellular to periplasm)
   D Arabinose [extracellular space] <=> D Arabinose [periplasm]

28. Decanoate transport via diffusion (extracellular to periplasm)
   Decanoate (n-C10:0) [extracellular space] <=> Decanoate (n-C10:0) [periplasm]

29. DCMP transport via diffusion (extracellular to periplasm)
   DCMP [extracellular space] <=> DCMP [periplasm]

30. DGMP transport via diffusion (extracellular to periplasm)
   DGMP [extracellular space] <=> DGMP [periplasm]

31. DIMP transport via diffusion (extracellular to periplasm)
   DIMP C10H12N4O7P [extracellular space] <=> DIMP C10H12N4O7P [periplasm]

32. Doxorubicin transport via diffusion (extracellular to periplasm)
   Doxorubicin [extracellular space] <=> Doxorubicin [periplasm]

33. Deoxyribose transport via diffusion extracellular to periplasm
   Deoxyribose [extracellular space] <=> Deoxyribose [periplasm]

34. DTMP transport via diffusion (extracellular to periplasm)
   DTMP [extracellular space] <=> DTMP [periplasm]

35. DUMP transport via diffusion (extracellular to periplasm)
   DUMP [extracellular space] <=> DUMP [periplasm]

36. D-lactate transport via diffusion (extracellular to periplasm)
   D-Lactate [extracellular space] <=> D-Lactate [periplasm]

37. Ethanol transport via diffusion (extracellular to periplasm)
   Ethanol [extracellular space] <=> Ethanol [periplasm]
   Genes: k141_77_19

38. Iron (II) transport via diffusion (extracellular to periplasm)
   Fe2+ [extracellular space] <=> Fe2+ [periplasm]
   Genes: k141_26_15 or k141_77_19

39. Iron (III) transport via diffusion (extracellular to periplasm)
   Iron (Fe3+) [extracellular space] <=> Iron (Fe3+) [periplasm]
   Genes: k141_77_19

40. Formate transport via diffusion (extracellular to periplasm)
   Formate [extracellular space] <=> Formate [periplasm]
   Genes: k141_77_19

41. D-fructose transport via diffusion (extracellular to periplasm)
   D-Fructose [extracellular space] <=> D-Fructose [periplasm]

42. L-fucose transport via diffusion (extracellular to periplasm)
   L-Fucose [extracellular space] <=> L-Fucose [periplasm]

43. Fusidic acid transport via diffusion (extracellular to periplasm)
   Fusidic acid [extracellular space] <=> Fusidic acid [periplasm]

44. Glycerophoglycerol transport via diffusion (extracellular to periplasm)
   Glycerophosphoglycerol [extracellular space] <=> Glycerophosphoglycerol [periplasm]

45. Beta D-galactose transport via diffusion (extracellular to periplasm)
   Beta D-Galactose [extracellular space] <=> Beta D-Galactose [periplasm]

46. D-galactarte transport via diffusion (extracellular to periplasm)
   D-Galactarate [extracellular space] <=> D-Galactarate [periplasm]

47. D-galacturonate transport via diffusion (extracellular to periplasm)
   D-Galacturonate [extracellular space] <=> D-Galacturonate [periplasm]
   Genes: k141_77_19

48. D-glucuronat transport via diffusion (extracellular to periplasm)
   D-Glucuronate [extracellular space] <=> D-Glucuronate [periplasm]
   Genes: k141_77_19

49. L-glutamine transport via diffusion (extracellular to periplasm)
   L-Glutamine [extracellular space] <=> L-Glutamine [periplasm]

50. L-glutamate transport via diffusion (extracellular to periplasm)
   L-Glutamate [extracellular space] <=> L-Glutamate [periplasm]

51. Glycine betaine transport via diffusion (extracellular to periplasm)
   Glycine betaine [extracellular space] <=> Glycine betaine [periplasm]

52. Glycolate transport via diffusion (extracellular to periplasm)
   Glycolate [extracellular space] <=> Glycolate [periplasm]

53. Glycerol transport via diffusion (extracellular to periplasm)
   Glycerol [extracellular space] <=> Glycerol [periplasm]
   Genes: k141_77_19

54. Hydrogen peroxide transport via diffusion (external)
   Hydrogen peroxide [extracellular space] <=> Hydrogen peroxide [periplasm]
   Genes: none (spontaneous)

55. H2O transport via diffusion (extracellular to periplasm)
   H2O [extracellular space] <=> H2O [periplasm]
   Genes: k141_77_19 (can also be spontaneous)

56. H2s transport via diffusion (extracellular to periplasm)
   Hydrogen sulfide [extracellular space] <=> Hydrogen sulfide [periplasm]

57. Hydrogen transport via diffusion (extracellular to periplasm)
   Hydrogen [extracellular space] <=> Hydrogen [periplasm]
   Genes: k141_77_19 or (k141_29_101 and k141_29_99)

58. L-histidine transport via diffusion (extracellular to periplasm)
   L-Histidine [extracellular space] <=> L-Histidine [periplasm]

59. Hexanoate transport via diffusion (extracellular to periplasm)
   Hexanoate (n-C6:0) [extracellular space] <=> Hexanoate (n-C6:0) [periplasm]

60. Hypoxanthine transport via diffusion (extracellular to periplasm)
   Hypoxanthine [extracellular space] <=> Hypoxanthine [periplasm]
   Genes: k141_77_19

61. Proton transport via diffusion (extracellular to periplasm)
   H+ [extracellular space] <=> H+ [periplasm]
   Genes: k141_77_19

62. L-isoleucine transport via diffusion (extracellular to periplasm)
   L-Isoleucine [extracellular space] <=> L-Isoleucine [periplasm]
   Genes: k141_77_19

63. IMP transport via diffusion (extracellular to periplasm)
   IMP [extracellular space] <=> IMP [periplasm]

64. Indole transport via diffusion (extracellular to periplasm)
   Indole [extracellular space] <=> Indole [periplasm]

65. Potassium transport via diffusion (extracellular to periplasm)
   Potassium [extracellular space] <=> Potassium [periplasm]
   Genes: k141_77_19

66. L-alanyl-D-glutamate transport via diffusion (extracellular to periplasm)
   L-alanine-D-glutamate [extracellular space] <=> L-alanine-D-glutamate [periplasm]

67. L-alanyl-L-glutamate transport via diffusion (extracellular to periplasm)
   L-alanine-L-glutamate [extracellular space] <=> L-alanine-L-glutamate [periplasm]

68. L-leucine transport via diffusion (extracellular to periplasm)
   L-Leucine [extracellular space] <=> L-Leucine [periplasm]
   Genes: k141_77_19

69. L-lysine transport via diffusion (extracellular to periplasm)
   L-Lysine [extracellular space] <=> L-Lysine [periplasm]
   Genes: k141_77_19

70. L-Lyxose transport via diffusion (extracellular to periplasm)
   L-Lyxose [extracellular space] <=> L-Lyxose [periplasm]

71. L-lactate transport via diffusion (extracellular to periplasm)
   L-Lactate [extracellular space] <=> L-Lactate [periplasm]

72. D-mannose transport via diffusion (extracellular to periplasm)
   D-Mannose [extracellular space] <=> D-Mannose [periplasm]

73. Methanol transport via diffusion (extracellular to periplasm)
   Methanol [extracellular space] <=> Methanol [periplasm]
   Genes: k141_77_19 (can also be spontaneous)

74. L-methionine transport via diffusion (extracellular to periplasm)
   L-Methionine [extracellular space] <=> L-Methionine [periplasm]

75. Magnesium (Mg+2) transport via diffusion (extracellular to periplasm)
   Magnesium [extracellular space] <=> Magnesium [periplasm]
   Genes: k141_31_131 or k141_77_19

76. Manganese (Mn+2) transport via diffusion (extracellular to periplasm)
   Manganese [extracellular space] <=> Manganese [periplasm]
   Genes: k141_77_19

77. Molybdate transport via diffusion (extracellular to periplasm)
   Molybdate [extracellular space] <=> Molybdate [periplasm]
   Genes: k141_77_19

78. Methanesulfonate transport via diffusion (extracellular to periplasm)
   Methanesulfonate [extracellular space] <=> Methanesulfonate [periplasm]
   Genes: k141_77_19

79. Sodium transport via diffusion (extracellular to periplasm)
   Sodium [extracellular space] <=> Sodium [periplasm]
   Genes: k141_77_19

80. Ammonia transport via diffusion (extracellular to periplasm)
   Ammonium [extracellular space] <=> Ammonium [periplasm]
   Genes: k141_77_19 (can also be spontaneous)

81. Nickel transport via diffusion (extracellular to periplasm)
   Nickel [extracellular space] <=> Nickel [periplasm]
   Genes: k141_77_19

82. Nitrite transport via diffusion (extracellular to periplasm)
   Nitrite [extracellular space] <=> Nitrite [periplasm]
   Genes: k141_77_19

83. Nitrate transport via diffusion (extracellular to periplasm)
   Nitrate [extracellular space] <=> Nitrate [periplasm]
   Genes: k141_77_19

84. Oxygen transport via diffusion (extracellular to periplasm)
   O2 [extracellular space] <=> O2 [periplasm]
   Genes: none (spontaneous)

85. Octanoate transport via diffusion (extracellular to periplasm)
   Octanoate (n-C8:0) [extracellular space] <=> Octanoate (n-C8:0) [periplasm]

86. Ornithine transport via diffusion (extracellular to periplasm)
   Ornithine [extracellular space] <=> Ornithine [periplasm]

87. Phenethylacetaldehyde transport via diffusion (extracellular to periplasm)
   Phenylacetaldehyde [extracellular space] <=> Phenylacetaldehyde [periplasm]

88. Phenethylamine transport via diffusion (extracellular to periplasm)
   Phenethylamine [extracellular space] <=> Phenethylamine [periplasm]

89. Phosphate transport via diffusion (extracellular to periplasm)
   Phosphate [extracellular space] <=> Phosphate [periplasm]
   Genes: k141_77_19

90. Propionate transport via diffusion
   Propionate (n-C3:0) [extracellular space] <=> Propionate (n-C3:0) [periplasm]
   Genes: k141_77_19

91. L-Prolinylglycine transport via diffusion (extracellular to periplasm)
   L-Prolinylglycine [extracellular space] <=> L-Prolinylglycine [periplasm]

92. L-proline transport via diffusion (extracellular to periplasm)
   L-Proline [extracellular space] <=> L-Proline [periplasm]

93. Pyruvate transport via diffusion (extracellular to periplasm)
   Pyruvate [extracellular space] <=> Pyruvate [periplasm]
   Genes: k141_77_19

94. Ribose transport via diffusion (extracellular to periplasm)
   D-Ribose [extracellular space] <=> D-Ribose [periplasm]

95. L-rhamnose transport via diffusion (extracellular to periplasm)
   L-Rhamnose [extracellular space] <=> L-Rhamnose [periplasm]

96. Selenate transport via diffusion (extracellular to periplasm)
   Selenate [extracellular space] <=> Selenate [periplasm]

97. L-serine transport via diffusion (extracellular to periplasm)
   L-Serine [extracellular space] <=> L-Serine [periplasm]

98. Selenite transport via diffusion (extracellular to periplasm)
   Selenite [extracellular space] <=> Selenite [periplasm]

99. Sulfite transport via diffusion (extracellular to periplasm)
   Sulfite [extracellular space] <=> Sulfite [periplasm]
   Genes: k141_77_19

100. Sulfate transport via diffusion (extracellular to periplasm)
   Sulfate [extracellular space] <=> Sulfate [periplasm]
   Genes: k141_19_45 or k141_77_19

101. Sucrose transport transport via diffusion (extracellular to periplasm)
   Sucrose [extracellular space] <=> Sucrose [periplasm]

102. Taurine transport via diffusion (extracellular to periplasm)
   Taurine [extracellular space] <=> Taurine [periplasm]
   Genes: k141_77_19

103. L-threonine transport via diffusion (extracellular to periplasm)
   L-Threonine [extracellular space] <=> L-Threonine [periplasm]

104. Trehalose transport via diffusion (extracellular to periplasm)
   Trehalose [extracellular space] <=> Trehalose [periplasm]

105. Thiosulfate transport via diffusion (extracellular to periplasm)
   Thiosulfate [extracellular space] <=> Thiosulfate [periplasm]
   Genes: k141_77_19

106. Tetracycline transport via diffusion (extracellular to periplasm)
   Tetracycline [extracellular space] <=> Tetracycline [periplasm]

107. UDP-N-acetyl-D-glucosamine transport via diffusion (extracellular to periplasm)
   UDP-N-acetyl-D-glucosamine [extracellular space] <=> UDP-N-acetyl-D-glucosamine [periplasm]

108. Uric acid transport
   Urate [extracellular space] <=> Urate [periplasm]

109. Uracil transport via diffusion (extracellular to periplasm)
   Uracil [extracellular space] <=> Uracil [periplasm]

110. L-valine transport via diffusion (extracellular to periplasm)
   L-Valine [extracellular space] <=> L-Valine [periplasm]
   Genes: k141_77_19

111. Xanthine transport via diffusion (extracellular to periplasm)
   Xanthine [extracellular space] <=> Xanthine [periplasm]

112. XMP transport via diffusion (extracellular to periplasm)
   Xanthosine 5'-phosphate [extracellular space] <=> Xanthosine 5'-phosphate [periplasm]

113. D-xylose transport via diffusion (extracellular to periplasm)
   D-Xylose [extracellular space] <=> D-Xylose [periplasm]

114. Zinc (Zn+2) transport via diffusion (extracellular to periplasm)
   Zinc [extracellular space] <=> Zinc [periplasm]
   Genes: k141_77_19

Subsystem: Transport, Outer Membrane Porin